One subsystem of 2702.95 (emmamglass/bacterialvaginosis_interactions), a genome-scale metabolic model of Gardnerella vaginalis: 30 reactions and 37 genes.
The model file names no subsystems; reactions are grouped by the subsystem or pathway that their identifiers have in BiGG, VMH, KEGG or MetaCyc, so a group may be only a fragment of its pathway.
The model names genes by KEGG entries, such as bgx:ESN35_05180. These are probably homologs, not this organism's own genes.

reaction | equation | compartment | EC | gene rule | PMID
OPRT | Orotidylic acid + PPi + H+ ⇌ Orotate + PRPP | cytosol | 2.4.2.10 | bgx:ESN35_05180 or pdo:PSDT_1037 | -
UMP diphosphorylase | Uracil + PRPP → PPi + H+ + UMP | cytosol | 2.4.2.9 | sij:SCIP_0050 | -
Ump Kinase | ATP + H+ + UMP ⇌ ADP + UDP | cytosol | 2.7.4.14, 2.7.4.22, 2.7.4.4 | cez:CBP52_04875 or blo:BL1505 | -
Rxnqt-4150 | H2O + UMP → Uridine + Phosphate | cytosol | 3.1.3.5 | bpsc:BBPC_1832 or ibu:IB211_02953c or bih:BIP78_1623 | -
(S)-Dihydroorotate:Nad+ Oxidoreductase | S-Dihydroorotate + NAD ⇌ NADH + H+ + Orotate | cytosol | 1.3.1.14, 1.3.3.2 | bbp:BBPR_0215 or tsu:Tresu_2513 or pdo:PSDT_0831 | -
(S)-dihydroorotate:quinone oxidoreductase | Chinone + S-Dihydroorotate ⇌ Quinol + Orotate | cytosol | 1.3.5.2 | bka:AH68_08320 | -
Cytidylate Kinase | ATP + CMP + H+ ⇌ ADP + CDP | cytosol | 2.7.4.14, 2.7.4.25 | cez:CBP52_04875 | -
2'-Deoxycytidine diphosphate:oxidized-thioredoxin 2'-oxidoreductase | CDP + trdrd ⇌ dCDP + H2O + trdox | cytosol | 1.17.4.1 | bsca:BBSC_0203 or jpo:G7058_09485 or nim:W01_17270 or bast:BAST_1383 | -
Cytidylate Kinase | dCMP + ATP + H+ ⇌ ADP + dCDP | cytosol | 2.7.4.14, 2.7.4.25 | cez:CBP52_04875 | -
2'-Deoxyuridine 5'-diphosphate:oxidized-thioredoxin | UDP + trdrd ⇌ dUDP + trdox + H2O | cytosol | 1.17.4.1 | bsca:BBSC_0203 or jpo:G7058_09485 or nim:W01_17270 or bast:BAST_1383 | -
ATP:dUMP phosphotransferase | ATP + H+ + dUMP ⇌ ADP + dUDP | cytosol | 2.7.4.4, 2.7.4.9 | sij:SCIP_1292 | -
Atp:Dudp Phosphotransferase | ATP + dUDP ⇌ ADP + dUTP | cytosol | 2.7.4.6 | - | -
Dutp Pyrophosphatase | dUTP + H2O → dUMP + PPi + 2 H+ | cytosol | 3.6.1.19, 3.6.1.23 | bka:AH68_06960 or badl:BADO_0238 or cst:CLOST_0588 | -
5'-Nucleotidase (Dump) | H2O + dUMP → Deoxyuridine + Phosphate | cytosol | 3.1.3.5 | bpsc:BBPC_1832 or ibu:IB211_02953c or bih:BIP78_1623 | -
5,10-Methylenetetrahydrofolate:dUMP C-methyltransferase | 5-10-Methylenetetrahydrofolate + dUMP → Dihydrofolate + dTMP | cytosol | 2.1.1.45 | bni:BANAN_02385 | -
5'-nucleotidase (dTMP) | dTMP + H2O → Thymidine + Phosphate | cytosol | 3.1.3.35, 3.1.3.5 | bpsc:BBPC_1832 or ibu:IB211_02953c or bih:BIP78_1623 | -
Thymidylate Kinase | ATP + H+ + dTMP ⇌ dTDP + ADP | cytosol | 2.7.4.12, 2.7.4.13, 2.7.4.9 | sij:SCIP_1292 | -
Dctp Deaminase | dCTP + H2O + H+ ⇌ NH3 + dUTP | cytosol | 3.5.4.13 | bad:BAD_1580 | -
Thioredoxin Reductase (Nadph) | NADPH + H+ + trdox ⇌ NADP + trdrd | cytosol | 1.6.4.5, 1.8.1.9 | mmin:MMIN_38450 or bsca:BBSC_2564 | -
ODCase | H+ + Orotidylic acid → CO2 + UMP | cytosol | 4.1.1.23 | pdo:PSDT_0833 | -
5'-Nucleotidase (Dcmp) | H2O + dCMP → Deoxycytidine + Phosphate | cytosol | 3.1.3.-, 3.1.3.5 | bpsc:BBPC_1832 or ibu:IB211_02953c or bih:BIP78_1623 | -
Cytidine-5'-Monophosphate Phosphohydrolase | H2O + CMP → Cytidine + Phosphate | cytosol | 3.1.3.5, 3.1.3.91 | bpsc:BBPC_1832 or ibu:IB211_02953c or bih:BIP78_1623 | -
CARBPSYN-RXN | H2O + 2 ATP + L-Glutamine + H2CO3 → Carbamoylphosphate + 2 ADP + Phosphate + L-Glutamate + 2 H+ | cytosol | 6.3.5.5 | nis:NIS_0499 or haxi:HAALTHF_04080n or blm:BLLJ_1378 or bbi:BBIF_1245 | -
ASPCARBTRANS-RXN | L-Aspartate + Carbamoylphosphate → N-Carbamoyl-L-aspartate + Phosphate + H+ | cytosol | 2.1.3.2 | smag:AN936_04810 or bbp:BBPR_0938 or bsca:BBSC_1268 | -
Dihydroorotase | H+ + N-Carbamoyl-L-aspartate ⇌ H2O + S-Dihydroorotate | cytosol | 3.5.2.3 | bcho:BcFMB_06925 | -
P1,P4-Bis(5'-Uridyl)-Tetraphosphate Uridylohydrolase | UppppU + H2O → UTP + H+ + UMP | cytosol | 3.6.1.17 | pyw:PYWP30_01139 or ruk:A4V00_00475 | -
CTP aminohydrolase | H2O + CTP + H+ ⇌ NH3 + UTP | cytosol | 3.5.4.13 | bad:BAD_1580 | -
CTP synthase | H2O + ATP + L-Glutamine + UTP → ADP + Phosphate + L-Glutamate + CTP + 2 H+ | cytosol | 6.3.4.2 | sij:SCIP_0599 | -
Utp:Ammonia Ligase (Adp-Forming) | ATP + NH3 + UTP → ADP + Phosphate + CTP + 2 H+ | cytosol | 6.3.4.2 | sij:SCIP_0599 | -
Cytidine-5'-Monophosphate Phosphoribohydrolase | H2O + CMP ⇌ Cytosine + alpha-D-Ribose 5-phosphate | cytosol | 3.2.2.10 | phei:NCTC12003_03069 | -

Subsystem: Pyrimidine metabolism